SRR9275439.asm1 (Gibbons-Lab/2021_microbiome_course_data): Histidine metabolism
Organism: an organism or community that the file does not name
18 reactions and 16 genes.
The model file names no subsystems; reactions are grouped by the subsystem or pathway that their identifiers have in BiGG, VMH, KEGG or MetaCyc, so a group may be only a fragment of its pathway.

reaction | equation | compartment | EC | gene rule | PMID
N Formyl L glutamate amidohydrolase | N-Formyl-L-glutamate + H2O => Formate + L-Glutamate + H+ | cytosol | - | - | -
Histidinol-phosphate transaminase | L-Glutamate + 3-(Imidazol-4-yl)-2-oxopropyl phosphate => 2-Oxoglutarate + L-Histidinol phosphate | cytosol | 2.6.1.9 | k141_32_180 or k141_35_162 or (k141_35_162 and k141_67_15) | -
Histidinol-phosphatase | H2O + L-Histidinol phosphate => L-Histidinol + Phosphate | cytosol | 3.1.3.15 | k141_31_34 or k141_32_181 | -
Histidinol dehydrogenase, cytosol | H2O + L-Histidinol + 2 NAD+ => 3 H+ + L-Histidine + 2 NADH | cytosol | 1.1.1.23 | k141_32_179 | -
Histidase r | L-Histidine => Ammonium + Urocanate | cytosol | 4.3.1.3 | k141_136_80 | -
Urocanase | H2O + Urocanate => 4-Imidazolone-5-propanoate | cytosol | 4.2.1.49 | k141_136_76 | -
Imidazolonepropionase | 4-Imidazolone-5-propanoate + H2O => N-Formimidoyl-L-glutamate | cytosol | 3.5.2.7 | k141_136_78 | -
Formimidoyltransferase cyclodeaminase | N-Formimidoyl-L-glutamate + 5,6,7,8-Tetrahydrofolate => 5-Formiminotetrahydrofolate + L-Glutamate | cytosol | 2.1.2.5, 4.3.1.4 | k141_136_77 | -
Histidinol dehydrogenase | H2O + L-Histidinol + 2 NAD+ => 3 H+ + L-Histidine + 2 NADH | cytosol | 1.1.1.23 | k141_32_179 | -
Histidinol dehydrogenase step (Histidinal forming) | L-Histidinol + NAD+ <=> H+ + L-histidinal + NADH | cytosol | - | k141_32_179 | -
Histidinol dehydrogenase (histidine forming) | H2O + L-histidinal + NAD+ => 2 H+ + L-Histidine + NADH | cytosol | - | k141_32_179 | -
Phosphoribosylpyrophosphate synthetase | ATP + Alpha-D-Ribose 5-phosphate <=> AMP + H+ + 5-Phospho-alpha-D-ribose 1-diphosphate | cytosol | 2.7.6.1 | k141_16_223 | -
ATP phosphoribosyltransferase | ATP + 5-Phospho-alpha-D-ribose 1-diphosphate => Diphosphate + 1-(5-Phosphoribosyl)-ATP | cytosol | 2.4.2.17 | k141_32_178 | -
Phosphoribosyl-ATP pyrophosphatase | H2O + 1-(5-Phosphoribosyl)-ATP => H+ + Diphosphate + 1-(5-Phosphoribosyl)-AMP | cytosol | 3.6.1.31 | k141_135_107 or k141_32_179 or k141_35_165 | -
Phosphoribosyl-AMP cyclohydrolase | H2O + 1-(5-Phosphoribosyl)-AMP => 1-(5-Phosphoribosyl)-5-[(5-phosphoribosylamino)methylideneamino]imidazole-4-carboxamide | cytosol | 3.5.4.19 | k141_32_179 or k141_35_165 | -
1-(5-phosphoribosyl)-5-[(5-phosphoribosylamino)methylideneamino)imidazole-4-carboxamide isomerase | 1-(5-Phosphoribosyl)-5-[(5-phosphoribosylamino)methylideneamino]imidazole-4-carboxamide <=> 5-[(5-phospho-1-deoxyribulos-1-ylamino)methylideneamino]-1-(5-phosphoribosyl)imidazole-4-carboxamide | cytosol | 5.3.1.16 | k141_35_163 | -
Imidazole-glycerol-3-phosphate synthase | L-Glutamine + 5-[(5-phospho-1-deoxyribulos-1-ylamino)methylideneamino]-1-(5-phosphoribosyl)imidazole-4-carboxamide => 5-Amino-1-(5-Phospho-D-ribosyl)imidazole-4-carboxamide + D-erythro-1-(Imidazol-4-yl)glycerol 3-phosphate + L-Glutamate + H+ | cytosol | 2.4.2.-, 4.1.3.- | k141_35_162 or k141_35_164 or (k141_35_162 and k141_35_164) | -
Imidazoleglycerol-phosphate dehydratase | D-erythro-1-(Imidazol-4-yl)glycerol 3-phosphate => H2O + 3-(Imidazol-4-yl)-2-oxopropyl phosphate | cytosol | 4.2.1.19 | k141_32_181 | -

Genes: k141_32_178, k141_136_77, k141_32_179, k141_136_80, k141_31_34, k141_32_181, k141_32_180, k141_35_162, k141_67_15, k141_35_164, k141_136_78, k141_35_165, k141_135_107, k141_35_163, k141_16_223, k141_136_76